Alanine, aspartate and glutamate metabolism in Helicobacter cinaedi CCUG 18818 = ATCC BAA-847
Subsystem of 1206745.3 (emmamglass/Bacterial_Pathogens_GENRE_Database), a genome-scale metabolic model of Helicobacter cinaedi CCUG 18818 = ATCC BAA-847. It holds 16 reactions and 24 genes.
The model file names no subsystems; reactions are grouped by the subsystem or pathway that their identifiers have in BiGG, VMH, KEGG or MetaCyc, so a group may be only a fragment of its pathway.
Gene identifiers with a prefix, such as paru:CYR75_05580, appear to be sequence matches in KEGG and can belong to other species.

- L-Alanine + Glyoxalate <=> Pyruvate + Glycine in the cytosol. Alanine--Glyoxylate Aminotransferase (EC 2.6.1.44), encoded by paru:CYR75_05580.
- 2-Oxosuccinamate + H2O <=> NH3 + Oxaloacetate in the cytosol. 2-Oxosuccinamate amidohydrolase (EC 3.5.1.-, 3.5.1.3), encoded by hcb:HCBAA847_0334.
- 2-Oxoglutarate + L-Aspartate <=> L-Glutamate + Oxaloacetate in the cytosol. 2-oxoglutarate-glutamate aminotransferase (EC 2.6.1.1), encoded by hcb:HCBAA847_1115.
- H2O + NADP + L-Glutamate <=> NADPH + NH3 + 2-Oxoglutarate + H+ in the cytosol. Glutamate Dehydrogenase 2 (EC 1.4.1.3, 1.4.1.4), encoded by hcp:HCN_1997 or hcb:HCBAA847_2256 or mgm:Mmc1_2205.
- 2-Oxoglutaramate + H2O <=> NH3 + 2-Oxoglutarate in the cytosol. 2-Oxoglutaramate amidohydrolase (EC 3.5.1.-, 3.5.1.111, 3.5.1.3), encoded by hcb:HCBAA847_0334.
- NADP + 2 L-Glutamate <=> NADPH + 2-Oxoglutarate + L-Glutamine + H+ in the cytosol. GOGAT (EC 1.4.1.13), encoded by mgm:Mmc1_2205.
- H2O + L-Glutamine => NH3 + L-Glutamate in the cytosol. GLUN (EC 3.5.1.2, 3.5.1.38, 6.3.5.4), encoded by haxi:HAALTHF_04080n or hcp:HCN_1768 or fpj:LA02_629 or fgg:FSB75_02895 or hcb:HCBAA847_0816 or hcp:HCN_1082 or hcb:HCBAA847_0892 or cll:CONCH_0305.
- L-Glutamine + D-fructose-6-phosphate <=> D-Glucosamine phosphate + L-Glutamate in the cytosol. Glucosamine--Fructose-6-Phosphate Aminotransferase (Isomerizing) (EC 2.6.1.16), encoded by hcb:HCBAA847_1949 or hbv:ABIV_0873.
- ATP + NH3 + L-Glutamate => ADP + Phosphate + L-Glutamine + H+ in the cytosol. Glutamate-Ammonia Ligase (EC 6.3.1.2), encoded by hcp:HCN_0374.
- H2O + ATP + L-Aspartate + L-Glutamine => L-Asparagine + PPi + AMP + L-Glutamate + 2 H+ in the cytosol. AS (EC 6.3.5.4), encoded by dvl:Dvul_3035 or hau:Haur_3359.
- 1-Pyrroline-5-carboxylate + 2 H2O + NAD <=> NADH + L-Glutamate + H+ in the cytosol. (S)-1-Pyrroline-5-Carboxylate:Nad+ Oxidoreductase (EC 1.5.1.12), no gene assigned.
- H2O + L-Asparagine => NH3 + L-Aspartate in the cytosol. ASNN (EC 3.5.1.1, 3.5.1.38), encoded by hcp:HCN_0208.
- L-Aspartate <=> Fumarate + NH3 in the cytosol. L-Aspartate ammonia-lyase (EC 3.5.1.38, 4.3.1.1), encoded by hcp:HCN_1855.
- L-Argininosuccinate <=> L-Arginine + Fumarate in the cytosol. 2-(Nomega-L-arginino)succinate arginine-lyase (fumarate-forming) (EC 4.3.2.1), encoded by hcb:HCBAA847_1104.
- ATP + L-Aspartate + Citrulline => L-Argininosuccinate + PPi + AMP + 2 H+ in the cytosol. ARGSS (EC 6.3.4.5), encoded by hcb:HCBAA847_2274.
- H2O + O2 + L-Aspartate => NH3 + H2O2 + Oxaloacetate in the cytosol. L-ASPARTATE-OXIDASE-RXN (EC 1.4.3.16, 1.4.3.2), encoded by hcb:HCBAA847_1155.